Path2Models BMID000000140624: Arginine and proline metabolism
Organism: Rickettsia conorii (strain ATCC VR-613 / Malish 7)
8 reactions and 5 genes.
The model assigns no subsystems; reactions are grouped by the KEGG pathway of their KEGG reaction, so a group may be only a fragment of its pathway. Arrows are two-way because the pipeline did not curate directions.

- H(+) + L-glutamine zwitterion + ADP + phosphate <=> NH4(+) + ATP + L-glutamate in the intracellular. L-Glutamate:ammonia ligase (ADP-forming) (EC 6.3.1.2), encoded by RC_RS03370 [RC0671]. KEGG R00253.
- H2O + NAD(+) + L-glutamate <=> H(+) + NADH(2-) + NH4(+) + 2-oxoglutarate in the intracellular. L-glutamate:NAD+ oxidoreductase (deaminating) (EC 1.4.1.2, 1.4.1.3, 1.4.1.4), encoded by RC_RS05825 [RC1174] or RC_RS00620 [RC0120]. KEGG R00243.
- 2-oxoglutarate + 4-hydroxy-L-glutamate(1-) <=> L-glutamate + D-4-hydroxy-2-oxoglutarate in the intracellular. L-erythro-4-hydroxyglutamate:2-oxoglutarate aminotransferase (EC 2.6.1.1, 2.6.1.23), encoded by RC_RS00620 [RC0120]. KEGG R05052.
- 4-hydroxy-L-glutamate(1-) + oxaloacetate <=> D-4-hydroxy-2-oxoglutarate + D-aspartate(1-) in the intracellular. D-Aspartate:2-oxoglutarate aminotransferase (EC 2.6.1.21), encoded by RC_RS00620 [RC0120]. KEGG R05053.
- H2O + L-glutamine zwitterion <=> NH4(+) + L-glutamate in the intracellular. L-Glutamine amidohydrolase (EC 1.4.1.13, 1.4.7.1, 3.5.1.2, 3.5.1.38, 4.3.3.6, 6.3.5.4, 6.3.5.5), encoded by RC_RS03370 [RC0671]. KEGG R00256.
- H2O + NADP(+) + L-glutamate <=> H(+) + NH4(+) + 2-oxoglutarate + NADPH in the intracellular. L-Glutamate:NADP+ oxidoreductase (deaminating) (EC 1.4.1.13, 1.4.1.2, 1.4.1.3, 1.4.1.4), encoded by RC_RS00620 [RC0120] or RC_RS05825 [RC1174]. KEGG R00248.
- H(+) + creatinine + H2O <=> NH4(+) + N-methylhydantoin in the intracellular. Creatinine iminohydrolase (EC 3.5.4.1, 3.5.4.21), encoded by RC_RS06375 [RC1285]. KEGG R02922.
- ATP + N-acetyl-L-glutamate(2-) <=> N-acetyl-L-gamma-glutamyl phosphate(3-) + ADP in the intracellular. ATP:N-acetyl-L-glutamate 5-phosphotransferase (EC 2.7.2.8), encoded by RC_RS00725 [RC0139]. KEGG R02649.